# Cardiolipin Biosynthesis CL(16:1(9Z)/18:1(11Z)/16:1(9Z)/18:1(11Z)) (SMP0069086, PW070099)

Organism: Mus musculus
Category: Metabolic

## Summary
Cardiolipin (CL) is an important component of the inner mitochondrial membrane where it constitutes about 20% of the total lipid composition. It is essential for the optimal function of numerous enzymes that are involved in mitochondrial energy metabolism (Wikipedia). Cardiolipin biosynthesis occurs mainly in the mitochondria, but there also exists an alternative synthesis route for CDP-diacylglycerol that takes place in the endoplasmic reticulum. This second route may supplement this pathway. All membrane-localized enzymes are coloured dark green in the image. First, dihydroxyacetone phosphate (or glycerone phosphate) from glycolysis is used by the cytosolic enzyme glycerol-3-phosphate dehydrogenase [NAD(+)] to synthesize sn-glycerol 3-phosphate. Second, the mitochondrial outer membrane enzyme glycerol-3-phosphate acyltransferase esterifies an acyl-group to the sn-1 position of sn-glycerol 3-phosphate to form 1-acyl-sn-glycerol 3-phosphate (lysophosphatidic acid or LPA). Third, the enzyme 1-acyl-sn-glycerol-3-phosphate acyltransferase converts LPA into phosphatidic acid (PA or 1,2-diacyl-sn-glycerol 3-phosphate) by esterifying an acyl-group to the sn-2 position of the glycerol backbone. PA is then transferred to the inner mitochondrial membrane to continue cardiolipin synthesis. Fourth, magnesium-dependent phosphatidate cytidylyltransferase catalyzes the conversion of PA into CDP-diacylglycerol. Fifth, CDP-diacylglycerol--glycerol-3-phosphate 3-phosphatidyltransferase synthesizes phosphatidylglycerophosphate (PGP). Sixth, phosphatidylglycerophosphatase and protein-tyrosine phosphatase dephosphorylates PGP to form phosphatidylglycerol (PG). Last, cardiolipin synthase catalyzes the synthesis of cardiolipin by transferring a phosphatidyl group from a second CDP-diacylglycerol to PG. It requires a divalent metal cation cofactor.

## Proteins
Glycerol-3-phosphate acyltransferase 1, mitochondrial (Gpam, Q61586); Phosphatidylglycerophosphatase and protein-tyrosine phosphatase 1 (Ptpmt1, Q66GT5); CDP-diacylglycerol--glycerol-3-phosphate 3-phosphatidyltransferase, mitochondrial (Pgs1, Q8BHF7); Phosphatidate cytidylyltransferase 2 (Cds2, Q99L43); 1-acyl-sn-glycerol-3-phosphate acyltransferase epsilon (Agpat5, Q9D1E8); Cardiolipin synthase (CMP-forming) (Crls1, Q80ZM8); Glycerol-3-phosphate dehydrogenase [NAD(+)], cytoplasmic (Gpd1, P13707)

## Metabolites
CDP-DG(16:1(9Z)/18:1(11Z)); CL(16:1(9Z)/18:1(11Z)/16:1(9Z)/18:1(11Z)); Coenzyme A; Cytidine monophosphate; Cytidine triphosphate; Dihydroxyacetone phosphate; Glycerol 3-phosphate; Hydrogen Ion; LPA(16:1(9Z)/0:0); NAD; NADH; PA(16:1(9Z)/18:1(11Z)); PG(16:1(9Z)/18:1(11Z)); PGP(16:1(9Z)/18:1(11Z)); Palmitoleyl-CoA; Phosphate; Pyrophosphate; Water; cis-Vaccenoyl-CoA

## Steps
1. NADH + Dihydroxyacetone phosphate + Hydrogen Ion => NAD + Glycerol 3-phosphate; catalyst: Glycerol-3-phosphate dehydrogenase [NAD(+)], cytoplasmic (Gpd1)
2. Palmitoleyl-CoA + Glycerol 3-phosphate => Coenzyme A + LPA(16:1(9Z)/0:0); catalyst: Glycerol-3-phosphate acyltransferase 1, mitochondrial (Gpam)
3. LPA(16:1(9Z)/0:0) + cis-Vaccenoyl-CoA => Coenzyme A + PA(16:1(9Z)/18:1(11Z)); catalyst: 1-acyl-sn-glycerol-3-phosphate acyltransferase epsilon (Agpat5)
4. Transport: PA(16:1(9Z)/18:1(11Z)) [Mitochondrial Outer Membrane] => PA(16:1(9Z)/18:1(11Z)) [Mitochondrial Inner Membrane]
5. PA(16:1(9Z)/18:1(11Z)) + Cytidine triphosphate => CDP-DG(16:1(9Z)/18:1(11Z)) + Pyrophosphate; catalyst: Phosphatidate cytidylyltransferase 2 (Cds2); EC 2.7.7.41
6. CDP-DG(16:1(9Z)/18:1(11Z)) + Glycerol 3-phosphate => Cytidine monophosphate + PGP(16:1(9Z)/18:1(11Z)); catalyst: CDP-diacylglycerol--glycerol-3-phosphate 3-phosphatidyltransferase, mitochondrial (Pgs1); EC 2.7.8.5
7. Water + PGP(16:1(9Z)/18:1(11Z)) => PG(16:1(9Z)/18:1(11Z)) + Phosphate; catalyst: Phosphatidylglycerophosphatase and protein-tyrosine phosphatase 1 (Ptpmt1)
8. CDP-DG(16:1(9Z)/18:1(11Z)) + PG(16:1(9Z)/18:1(11Z)) => Cytidine monophosphate + CL(16:1(9Z)/18:1(11Z)/16:1(9Z)/18:1(11Z)); catalyst: Cardiolipin synthase (CMP-forming) (Crls1)

## Linked pathways
Glycolysis via Dihydroxyacetone phosphate